One subsystem of Lactobacillus amylovorus DSM 16698 (Tjmoutinho/Lactobacillus), a genome-scale metabolic model of Lactobacillus amylovorus subsp. animalium DSM 16698: 5 reactions and 7 genes.
The model file names no subsystems; reactions are grouped by the subsystem or pathway that their identifiers have in BiGG, VMH, KEGG or MetaCyc, so a group may be only a fragment of its pathway.

reaction | equation | compartment | EC | gene rule | PMID
beta-Alanyl-N(pai)-methyl-L-histidine hydrolase | H2O + Anserine <-> beta-Alanine + 1-Methylhistidine | cytosol | 3.4.13.20, 3.4.13.5 | 695563_._3_._peg_._1440 | -
N-Formyl-L-aspartate amidohydrolase | H2O + N-Formyl-L-aspartate <-> L-Aspartate + Formate | cytosol | 3.5.1.15, 3.5.1.8 | 695563_._3_._peg_._2085 or 695563_._3_._peg_._2086 or 695563_._3_._peg_._226 | -
N-Formimino-L-glutamate formiminohydrolase | L-Glutamate + Formamide -> H2O + N-Formimino-L-glutamate | cytosol | 3.5.3.8 | 695563_._3_._peg_._870 | -
5-Formiminotetrahydrofolate:L-glutamate N-formiminotransferase | L-Glutamate + 5-Formiminotetrahydrofolate <-> Tetrahydrofolate + N-Formimino-L-glutamate | cytosol | 2.1.2.5 | 695563_._3_._peg_._1953 | -
L-histidine carboxy-lyase (histamine-forming) | H+ + L-Histidine <-> CO2 + Histamine | cytosol | 4.1.1.22, 4.1.1.28 | 695563_._3_._peg_._1500 | -

Subsystem: Histidine metabolism